pyrimidine ribonucleosides salvage I in Roseicyclus elongatus
Subsystem of Roseibacterium-elongatum (paromita98/RECONSTRUCTION-OF-GENOME-SCALE-METABOLIC-MODEL), a genome-scale metabolic model of Roseicyclus elongatus. It holds 3 reactions.

- H2O + H+ + Cytidine => NH3 + Uridine in the cytosol. Cytidine aminohydrolase (EC 3.5.4.5, 3.5.4.14), no gene assigned.
- H2O + H+ + Deoxycytidine => NH3 + Deoxyuridine in the cytosol. Deoxycytidine aminohydrolase (EC 3.5.4.5, 3.5.4.14), no gene assigned.
- H2O + H+ + 5'-Deoxy-5-fluorocytidine => NH3 + Doxifluridine in the cytosol. 5'-deoxy-5-fluorocytidine aminohydrolase (EC 3.5.4.5, 3.5.4.14), no gene assigned.